Chlamydophila_pneumoniae_AR39_SEED_model (yw595/SEED): Reactions with no subsystem (part 2 of 2)
Organism: Chlamydia pneumoniae AR39
208 reactions and 34 genes.

103. 6-methyl-trans-oct-2-enoyl-ACP:NAD+ oxidoreductase (A-specific), EC 1.3.1.0
   NADH + H+ + 6-methyl-trans-oct-2-enoyl-ACP => NAD + 6-methyl-octanoyl-ACP  (cytosol)
   Genes: peg.341

104. 6-methyl-octanoyl-ACP:malonyl-[acyl-carrier-protein] C-acyltransferase (decarboxylating), EC 2.3.1.0
   H+ + Malonyl-acyl-carrierprotein- + 6-methyl-octanoyl-ACP => CO2 + ACP + 8-methyl-3-oxo-decanoyl-ACP  (cytosol)
   Genes: peg.450 and peg.911

105. 8-methyl-3-oxo-decanoyl-ACP:NADP+ oxidoreductase, EC 1.1.1.0
   NADPH + H+ + 8-methyl-3-oxo-decanoyl-ACP <=> NADP + 8-methyl-3-hydroxy-decanoyl-ACP  (cytosol)
   Genes: peg.452

106. 8-methyl-3-hydroxy-decanoyl-ACP hydro-lyase, EC 4.2.1.0
   8-methyl-3-hydroxy-decanoyl-ACP <=> H2O + 8-methyl-trans-dec-2-enoyl-ACP  (cytosol)
   Genes: peg.94

107. 8-methyl-trans-dec-2-enoyl-ACP:NAD+ oxidoreductase (A-specific), EC 1.3.1.0
   NADH + H+ + 8-methyl-trans-dec-2-enoyl-ACP => NAD + 8-methyl-decanoyl-ACP  (cytosol)
   Genes: peg.341

108. 8-methyl-decanoyl-ACP:malonyl-[acyl-carrier-protein] C-acyltransferase (decarboxylating), EC 2.3.1.0
   H+ + Malonyl-acyl-carrierprotein- + 8-methyl-decanoyl-ACP => CO2 + ACP + 10-methyl-3-oxo-dodecanoyl-ACP  (cytosol)
   Genes: peg.450 and peg.911

109. 10-methyl-3-oxo-dodecanoyl-ACP:NADP+ oxidoreductase, EC 1.1.1.0
   NADPH + H+ + 10-methyl-3-oxo-dodecanoyl-ACP <=> NADP + 10-methyl-3-hydroxy-dodecanoyl-ACP  (cytosol)
   Genes: peg.452

110. 10-methyl-3-hydroxy-dodecanoyl-ACP hydro-lyase, EC 4.2.1.0
   10-methyl-3-hydroxy-dodecanoyl-ACP <=> H2O + 10-methyl-trans-dodec-2-enoyl-ACP  (cytosol)
   Genes: peg.94

111. 10-methyl-trans-dodec-2-enoyl-ACP:NAD+ oxidoreductase (A-specific), EC 1.3.1.0
   NADH + H+ + 10-methyl-trans-dodec-2-enoyl-ACP => NAD + 10-methyl-dodecanoyl-ACP  (cytosol)
   Genes: peg.341

112. 10-methyl-dodecanoyl-ACP:malonyl-[acyl-carrier-protein] C-acyltransferase (decarboxylating), EC 2.3.1.0
   H+ + Malonyl-acyl-carrierprotein- + 10-methyl-dodecanoyl-ACP => CO2 + ACP + 12-methyl-3-oxo-tetra-decanoyl-ACP  (cytosol)
   Genes: peg.450 and peg.911

113. 12-methyl-3-oxo-tetra-decanoyl-ACP:NADP+ oxidoreductase, EC 1.1.1.0
   NADPH + H+ + 12-methyl-3-oxo-tetra-decanoyl-ACP <=> NADP + 12-methyl-3-hydroxy-tetra-decanoyl-ACP  (cytosol)
   Genes: peg.452

114. 12-methyl-3-hydroxy-tetra-decanoyl-ACP hydro-lyase, EC 4.2.1.0
   12-methyl-3-hydroxy-tetra-decanoyl-ACP <=> H2O + 12-methyl-trans-tetra-dec-2-enoyl-ACP  (cytosol)
   Genes: peg.94

115. 12-methyl-trans-tetra-dec-2-enoyl-ACP:NAD+ oxidoreductase (A-specific), EC 1.3.1.0
   NADH + H+ + 12-methyl-trans-tetra-dec-2-enoyl-ACP => NAD + 12-methyl-tetra-decanoyl-ACP  (cytosol)
   Genes: peg.341

116. 12-methyl-tetra-decanoyl-ACP:malonyl-[acyl-carrier-protein] C-acyltransferase (decarboxylating), EC 2.3.1.0
   H+ + Malonyl-acyl-carrierprotein- + 12-methyl-tetra-decanoyl-ACP => CO2 + ACP + 14-methyl-3-oxo-hexa-decanoyl-ACP  (cytosol)
   Genes: peg.450 and peg.911

117. 14-methyl-3-oxo-hexa-decanoyl-ACP:NADP+ oxidoreductase, EC 1.1.1.0
   NADPH + H+ + 14-methyl-3-oxo-hexa-decanoyl-ACP <=> NADP + 14-methyl-3-hydroxy-hexa-decanoyl-ACP  (cytosol)
   Genes: peg.452

118. 14-methyl-3-hydroxy-hexa-decanoyl-ACP hydro-lyase, EC 4.2.1.0
   14-methyl-3-hydroxy-hexa-decanoyl-ACP <=> H2O + 14-methyl-trans-hexa-dec-2-enoyl-ACP  (cytosol)
   Genes: peg.94

119. 14-methyl-trans-hexa-dec-2-enoyl-ACP:NAD+ oxidoreductase (A-specific), EC 1.3.1.0
   NADH + H+ + 14-methyl-trans-hexa-dec-2-enoyl-ACP => NAD + 14-methyl-hexa-decanoyl-ACP  (cytosol)
   Genes: peg.341

120. CDP-diacylglycerol synthetase (n-C14:0), EC 2.7.7.41
   CTP + 1,2-ditetradecanoyl-sn-glycerol 3-phosphate <=> PPi + CDP-1,2-ditetradecanoylglycerol  (cytosol)
   Genes: peg.177

121. Phosphatidylserine syntase (n-C14:0), EC 2.7.8.8
   L-Serine + CDP-1,2-ditetradecanoylglycerol => CMP + H+ + phosphatidylserine ditetradecanoyl  (cytosol)
   Genes: peg.839

122. Phosphatidylglycerol synthase (n-C14:0), EC 2.7.8.5
   Glycerol-3-phosphate + CDP-1,2-ditetradecanoylglycerol <=> CMP + Phosphatidylglycerophosphate ditetradecanoyl  (cytosol)
   Genes: peg.878

123. myristoyl-1-acylglycerol-3-phosphate O-acyltransferase, EC 2.3.1.51
   Myristoyl-CoA + 1-tetradecanoyl-sn-glycerol 3-phosphate => CoA + 1,2-ditetradecanoyl-sn-glycerol 3-phosphate  (cytosol)
   Genes: peg.175

124. 4-methyl-3-oxo-pentanoyl-ACP:NADP+ oxidoreductase, EC 1.1.1.0
   NADPH + H+ + 4-methyl-3-oxo-pentanoyl-ACP <=> NADP + 4-methyl-3-hydroxy-pentanoyl-ACP  (cytosol)
   Genes: peg.452

125. 4-methyl-3-hydroxy-pentanoyl-ACP hydro-lyase, EC 4.2.1.0
   4-methyl-3-hydroxy-pentanoyl-ACP <=> H2O + 4-methyl-trans-pent-2-enoyl-ACP  (cytosol)
   Genes: peg.94

126. 4-methyl-trans-pent-2-enoyl-ACP:NAD+ oxidoreductase (A-specific), EC 1.3.1.0
   NADH + H+ + 4-methyl-trans-pent-2-enoyl-ACP => NAD + 4-methyl-pentanoyl-ACP  (cytosol)
   Genes: peg.341

127. 4-methyl-pentanoyl-ACP:malonyl-[acyl-carrier-protein] C-acyltransferase (decarboxylating), EC 2.3.1.0
   H+ + Malonyl-acyl-carrierprotein- + 4-methyl-pentanoyl-ACP => CO2 + ACP + 6-methyl-3-oxo-heptanoyl-ACP  (cytosol)
   Genes: peg.450 and peg.911

128. 6-methyl-3-oxo-heptanoyl-ACP:NADP+ oxidoreductase, EC 1.1.1.0
   NADPH + H+ + 6-methyl-3-oxo-heptanoyl-ACP <=> NADP + 6-methyl-3-hydroxy-heptanoyl-ACP  (cytosol)
   Genes: peg.452

129. 6-methyl-3-hydroxy-heptanoyl-ACP hydro-lyase, EC 4.2.1.0
   6-methyl-3-hydroxy-heptanoyl-ACP <=> H2O + 6-methyl-trans-hept-2-enoyl-ACP  (cytosol)
   Genes: peg.94

130. 6-methyl-trans-hept-2-enoyl-ACP:NAD+ oxidoreductase (A-specific), EC 1.3.1.0
   NADH + H+ + 6-methyl-trans-hept-2-enoyl-ACP => NAD + 6-methyl-heptanoyl-ACP  (cytosol)
   Genes: peg.341

131. 6-methyl-heptanoyl-ACP:malonyl-[acyl-carrier-protein] C-acyltransferase (decarboxylating), EC 2.3.1.0
   H+ + Malonyl-acyl-carrierprotein- + 6-methyl-heptanoyl-ACP => CO2 + ACP + 8-methyl-3-oxo-nonanoyl-ACP  (cytosol)
   Genes: peg.450 and peg.911

132. 8-methyl-3-oxo-nonanoyl-ACP:NADP+ oxidoreductase, EC 1.1.1.0
   NADPH + H+ + 8-methyl-3-oxo-nonanoyl-ACP <=> NADP + 8-methyl-3-hydroxy-nonanoyl-ACP  (cytosol)
   Genes: peg.452

133. 8-methyl-3-hydroxy-nonanoyl-ACP hydro-lyase, EC 4.2.1.0
   8-methyl-3-hydroxy-nonanoyl-ACP <=> H2O + 8-methyl-trans-non-2-enoyl-ACP  (cytosol)
   Genes: peg.94

134. 8-methyl-trans-non-2-enoyl-ACP:NAD+ oxidoreductase (A-specific), EC 1.3.1.0
   NADH + H+ + 8-methyl-trans-non-2-enoyl-ACP => NAD + 8-methyl-nonanoyl-ACP  (cytosol)
   Genes: peg.341

135. 8-methyl-nonanoyl-ACP:malonyl-[acyl-carrier-protein] C-acyltransferase (decarboxylating), EC 2.3.1.0
   H+ + Malonyl-acyl-carrierprotein- + 8-methyl-nonanoyl-ACP => CO2 + ACP + 10-methyl-3-oxo-undecanoyl-ACP  (cytosol)
   Genes: peg.450 and peg.911

136. 10-methyl-3-oxo-undecanoyl-ACP:NADP+ oxidoreductase, EC 1.1.1.0
   NADPH + H+ + 10-methyl-3-oxo-undecanoyl-ACP <=> NADP + 10-methyl-3-hydroxy-undecanoyl-ACP  (cytosol)
   Genes: peg.452

137. 10-methyl-3-hydroxy-undecanoyl-ACP hydro-lyase, EC 4.2.1.0
   10-methyl-3-hydroxy-undecanoyl-ACP <=> H2O + 10-methyl-trans-undec-2-enoyl-ACP  (cytosol)
   Genes: peg.94

138. 10-methyl-trans-undec-2-enoyl-ACP:NAD+ oxidoreductase (A-specific), EC 1.3.1.0
   NADH + H+ + 10-methyl-trans-undec-2-enoyl-ACP => NAD + 10-methyl-undecanoyl-ACP  (cytosol)
   Genes: peg.341

139. 10-methyl-undecanoyl-ACP:malonyl-[acyl-carrier-protein] C-acyltransferase (decarboxylating), EC 2.3.1.0
   H+ + Malonyl-acyl-carrierprotein- + 10-methyl-undecanoyl-ACP => CO2 + ACP + 12-methyl-3-oxo-tridecanoyl-ACP  (cytosol)
   Genes: peg.450 and peg.911

140. 12-methyl-3-oxo-tridecanoyl-ACP:NADP+ oxidoreductase, EC 1.1.1.0
   NADPH + H+ + 12-methyl-3-oxo-tridecanoyl-ACP <=> NADP + 12-methyl-3-hydroxy-tridecanoyl-ACP  (cytosol)
   Genes: peg.452

141. 12-methyl-3-hydroxy-tridecanoyl-ACP hydro-lyase, EC 4.2.1.0
   12-methyl-3-hydroxy-tridecanoyl-ACP <=> H2O + 12-methyl-trans-tridec-2-enoyl-ACP  (cytosol)
   Genes: peg.94

142. 12-methyl-trans-tridec-2-enoyl-ACP:NAD+ oxidoreductase (A-specific), EC 1.3.1.0
   NADH + H+ + 12-methyl-trans-tridec-2-enoyl-ACP => NAD + 12-methyl-tridecanoyl-ACP  (cytosol)
   Genes: peg.341

143. 12-methyl-tridecanoyl-ACP:malonyl-[acyl-carrier-protein] C-acyltransferase (decarboxylating), EC 2.3.1.0
   H+ + Malonyl-acyl-carrierprotein- + 12-methyl-tridecanoyl-ACP => CO2 + ACP + 14-methyl-3-oxo-pentadecanoyl-ACP  (cytosol)
   Genes: peg.450 and peg.911

144. 14-methyl-3-oxo-pentadecanoyl-ACP:NADP+ oxidoreductase, EC 1.1.1.0
   NADPH + H+ + 14-methyl-3-oxo-pentadecanoyl-ACP <=> NADP + 14-methyl-3-hydroxy-pentadecanoyl-ACP  (cytosol)
   Genes: peg.452

145. 14-methyl-3-hydroxy-pentadecanoyl-ACP hydro-lyase, EC 4.2.1.0
   14-methyl-3-hydroxy-pentadecanoyl-ACP <=> H2O + 14-methyl-trans-pentadec-2-enoyl-ACP  (cytosol)
   Genes: peg.94

146. 14-methyl-trans-pentadec-2-enoyl-ACP:NAD+ oxidoreductase (A-specific), EC 1.3.1.0
   NADH + H+ + 14-methyl-trans-pentadec-2-enoyl-ACP => NAD + 14-methyl-pentadecanoyl-ACP  (cytosol)
   Genes: peg.341

147. 1-tetradec-7-enoyl-sn-glycerol 3-phosphate O-acyltransferase (n-C14:1), EC 2.3.1.51
   Tetradecenoyl-ACP + 1-tetradec-7-enoyl-sn-glycerol 3-phosphate => ACP + 1,2-ditetradec-7-enoyl-sn-glycerol 3-phosphate  (cytosol)
   Genes: peg.175

148. CDP-diacylglycerol synthetase (n-C14:1), EC 2.7.7.41
   CTP + 1,2-ditetradec-7-enoyl-sn-glycerol 3-phosphate <=> PPi + CDP-1,2-ditetradec-7-enoylglycerol  (cytosol)
   Genes: peg.177

149. Phosphatidylglycerol synthase (n-C14:1), EC 2.7.8.5
   Glycerol-3-phosphate + CDP-1,2-ditetradec-7-enoylglycerol <=> CMP + Phosphatidylglycerophosphate ditetradec-7-enoyl  (cytosol)
   Genes: peg.878

150. Phosphatidylserine syntase (n-C14:1), EC 2.7.8.8
   L-Serine + CDP-1,2-ditetradec-7-enoylglycerol => CMP + H+ + phosphatidylserine ditetradec-7-enoyl  (cytosol)
   Genes: peg.839

151. glycerol-3-phosphate acyltransferase (C12:0), EC 2.3.1.15
   Glycerol-3-phosphate + Dodecanoyl-ACP => ACP + 1-dodecanoyl-sn-glycerol 3-phosphate  (cytosol)
   Genes: peg.864

152. 1-tetradecanoyl-sn-glycerol 3-phosphate O-acyltransferase (n-C12:0), EC 2.3.1.51
   Dodecanoyl-ACP + 1-dodecanoyl-sn-glycerol 3-phosphate => ACP + 1,2-didodecanoyl-sn-glycerol 3-phosphate  (cytosol)
   Genes: peg.175

153. CDP-diacylglycerol synthetase (n-C12:0), EC 2.7.7.41
   CTP + 1,2-didodecanoyl-sn-glycerol 3-phosphate <=> PPi + CDP-1,2-didodecanoylglycerol  (cytosol)
   Genes: peg.177

154. Phosphatidylserine syntase (n-C12:0), EC 2.7.8.8
   L-Serine + CDP-1,2-didodecanoylglycerol => CMP + H+ + phosphatidylserine didodecanoyl  (cytosol)
   Genes: peg.839

155. Phosphatidylglycerol synthase (n-C12:0), EC 2.7.8.5
   Glycerol-3-phosphate + CDP-1,2-didodecanoylglycerol <=> CMP + Phosphatidylglycerophosphate didodecanoyl  (cytosol)
   Genes: peg.878

156. glycerol-3-phosphate acyltransferase (C16:1), EC 2.3.1.15
   Glycerol-3-phosphate + Hexadecenoyl-ACP => ACP + 1-hexadec-9-enoyl-sn-glycerol 3-phosphate  (cytosol)
   Genes: peg.864

157. 1-hexadec-7-enoyl-sn-glycerol 3-phosphate O-acyltransferase (n-C16:1), EC 2.3.1.51
   Hexadecenoyl-ACP + 1-hexadec-9-enoyl-sn-glycerol 3-phosphate => ACP + 1,2-dihexadec-9-enoyl-sn-glycerol 3-phosphate  (cytosol)
   Genes: peg.175

158. CDP-diacylglycerol synthetase (n-C16:1), EC 2.7.7.41
   CTP + 1,2-dihexadec-9-enoyl-sn-glycerol 3-phosphate <=> PPi + CDP-1,2-dihexadec-9-enoylglycerol  (cytosol)
   Genes: peg.177

159. Phosphatidylglycerol synthase (n-C16:1), EC 2.7.8.5
   Glycerol-3-phosphate + CDP-1,2-dihexadec-9-enoylglycerol <=> CMP + Phosphatidylglycerophosphate dihexadec-9-enoyl  (cytosol)
   Genes: peg.878

160. Phosphatidylserine syntase (n-C16:1), EC 2.7.8.8
   L-Serine + CDP-1,2-dihexadec-9-enoylglycerol => CMP + H+ + phosphatidylserine dihexadec-9-enoyl  (cytosol)
   Genes: peg.839

161. fumarate reductase, EC 1.3.99.1
   Fumarate + Menaquinol 8 <=> Succinate + Menaquinone 8  (cytosol)
   Genes: peg.1041 and peg.1042 and peg.1043

162. fumarate reductase, EC 1.3.99.1
   Fumarate + 2-Demethylmenaquinol 8 <=> Succinate + 2-Demethylmenaquinone 8  (cytosol)
   Genes: peg.1041 and peg.1042 and peg.1043

163. S-adenosylmethione:2-demethylmenaquinone methyltransferase
   S-Adenosyl-L-methionine + 2-Demethylmenaquinone 8 => S-Adenosyl-homocysteine + H+ + Menaquinone 8  (cytosol)
   Genes: peg.226

164. palmitoyl-glycerol-3-phosphate O-acyltransferase, EC 2.3.1.15
   Glycerol-3-phosphate + Palmitoyl-CoA => CoA + 1-hexadecanoyl-sn-glycerol 3-phosphate  (cytosol)
   Genes: peg.864

165. palmitoyl-1-acylglycerol-3-phosphate O-acyltransferase, EC 2.3.1.51
   Palmitoyl-CoA + 1-hexadecanoyl-sn-glycerol 3-phosphate => CoA + 1,2-dihexadecanoyl-sn-glycerol 3-phosphate  (cytosol)
   Genes: peg.175

166. CDP-diacylglycerol synthetase (n-C16:0), EC 2.7.7.41
   CTP + 1,2-dihexadecanoyl-sn-glycerol 3-phosphate <=> PPi + CDP-1,2-dihexadecanoylglycerol  (cytosol)
   Genes: peg.177

167. Phosphatidylglycerol synthase (n-C16:0), EC 2.7.8.5
   Glycerol-3-phosphate + CDP-1,2-dihexadecanoylglycerol <=> CMP + Phosphatidylglycerophosphate dihexadecanoyl  (cytosol)
   Genes: peg.878

168. Phosphatidylserine syntase (n-C16:0), EC 2.7.8.8
   L-Serine + CDP-1,2-dihexadecanoylglycerol => CMP + H+ + phosphatidylserine dihexadecanoyl  (cytosol)
   Genes: peg.839

169. 1-hexadecanoyl-sn-glycerol 3-phosphate O-acyltransferase (n-C16:0), EC 2.3.1.51
   Palmitoyl-ACP + 1-hexadecanoyl-sn-glycerol 3-phosphate => ACP + 1,2-dihexadecanoyl-sn-glycerol 3-phosphate  (cytosol)
   Genes: peg.175

170. guanylate kinase (GMP:dATP), EC 2.7.4.8
   dATP + GMP <=> GDP + dADP  (cytosol)
   Genes: peg.629

171. glycerol-3-phosphate acyltransferase (C18:0), EC 2.3.1.15
   Glycerol-3-phosphate + Octadecanoyl-ACP => ACP + 1-octadecanoyl-sn-glycerol 3-phosphate  (cytosol)
   Genes: peg.864

172. 1-octadecanoyl-sn-glycerol 3-phosphate O-acyltransferase (n-C18:0), EC 2.3.1.51
   Octadecanoyl-ACP + 1-octadecanoyl-sn-glycerol 3-phosphate => ACP + 1,2-dioctadecanoyl-sn-glycerol 3-phosphate  (cytosol)
   Genes: peg.175

173. NADPH:protein-disulfide oxidoreductase, EC 1.8.1.8
   NADP + Protein dithiol <=> NADPH + H+ + Protein disulfide  (cytosol)
   Genes: peg.1045

174. glycerol-3-phosphate acyltransferase (C14:0), EC 2.3.1.15
   Glycerol-3-phosphate + Myristoyl-ACP => ACP + 1-tetradecanoyl-sn-glycerol 3-phosphate  (cytosol)
   Genes: peg.864

175. Biotin synthase, EC 2.8.1.6
   S-Adenosyl-L-methionine + S + Dethiobiotin => L-Methionine + H+ + BIOT + 5'-Deoxyadenosine  (cytosol)
   Genes: peg.779

176. aminopeptidase
   H2O + gly-pro-L => Glycine + H+ + L-Proline  (cytosol)
   Genes: (peg.1018) or (peg.362) or (peg.813)

177. hydrogen peroxide reductase (thioredoxin), EC 1.11.1.-
   H2O2 + trdrd => 2 H2O + trdox  (cytosol)
   Genes: peg.87

178. glycerol-3-phosphate acyltransferase (C18:1), EC 2.3.1.15
   Glycerol-3-phosphate + Octadecenoyl-ACP => ACP + 1-octadec-11-enoyl-sn-glycerol 3-phosphate  (cytosol)
   Genes: peg.864

179. 1-octadec-7-enoyl-sn-glycerol 3-phosphate O-acyltransferase (n-C18:1), EC 2.3.1.51
   Octadecenoyl-ACP + 1-octadec-11-enoyl-sn-glycerol 3-phosphate => ACP + 1,2-dioctadec-11-enoyl-sn-glycerol 3-phosphate  (cytosol)
   Genes: peg.175

180. CDP-diacylglycerol synthetase (n-C18:1), EC 2.7.7.41
   CTP + 1,2-dioctadec-11-enoyl-sn-glycerol 3-phosphate <=> PPi + CDP-1,2-dioctadec-11-enoylglycerol  (cytosol)
   Genes: peg.177

181. Phosphatidylglycerol synthase (n-C18:1), EC 2.7.8.5
   Glycerol-3-phosphate + CDP-1,2-dioctadec-11-enoylglycerol <=> CMP + Phosphatidylglycerophosphate dioctadec-11-enoyl  (cytosol)
   Genes: peg.878

182. Phosphatidylserine syntase (n-C18:1), EC 2.7.8.8
   L-Serine + CDP-1,2-dioctadec-11-enoylglycerol => CMP + H+ + phosphatidylserine dioctadec-11-enoyl  (cytosol)
   Genes: peg.839

183. adenylate kinase (Inorganic triphosphate), EC 2.7.4.3
   AMP + H+ + Triphosphate <=> ADP + PPi  (cytosol)
   Genes: peg.504

184. 3-Oxooctodecanoyl-ACP:malonyl-[acyl-carrier-protein] C-acyltransferase (decarboxylating), EC 2.3.1.0
   H+ + hexadecanoyl-acp + Malonyl-acyl-carrierprotein- => CO2 + ACP + 3-Oxooctodecanoyl-ACP  (cytosol)
   Genes: peg.450 and peg.911

185. 3-Hydroxyoctodecanoyl-ACP:NADP+ oxidoreductase, EC 1.1.1.0
   NADPH + H+ + 3-Oxooctodecanoyl-ACP <=> NADP + 3-Hydroxyoctodecanoyl-ACP  (cytosol)
   Genes: peg.452

186. trans-Octodec-2-enoyl-ACP hydro-lyase, EC 4.2.1.0
   3-Hydroxyoctodecanoyl-ACP <=> H2O + trans-Octodec-2-enoyl-ACP  (cytosol)
   Genes: peg.94

187. trans-Octodec-2-enoyl-ACP:NAD+ oxidoreductase (A-specific), EC 1.3.1.0
   NADH + H+ + trans-Octodec-2-enoyl-ACP => NAD + Octodecanoyl-ACP  (cytosol)
   Genes: peg.341

188. glycerol-3-phosphate acyltransferase (C16:0), EC 2.3.1.15
   Glycerol-3-phosphate + Palmitoyl-ACP => ACP + 1-hexadecanoyl-sn-glycerol 3-phosphate  (cytosol)
   Genes: peg.864

189. PPTT, EC 2.5.1.33
   Isopentenyldiphosphate + pendp => PPi + all-trans-Hexaprenyl diphosphate  (cytosol)
   Genes: peg.1082

190. trans-hexaprenyltranstransferase, EC 2.5.1.30
   Isopentenyldiphosphate + all-trans-Hexaprenyl diphosphate => PPi + all-trans-Heptaprenyl diphosphate  (cytosol)
   Genes: peg.1082

191. rxn12008, EC 2.5.1.-
   Isopentenyldiphosphate + all-trans-Heptaprenyl diphosphate => PPi + Farnesylfarnesylgeraniol  (cytosol)
   Genes: peg.1082

192. rxn04132
   H2O + 5-Hydroxyisourate => CO2 + (R)-Allantoin  (cytosol)
   Genes: none (spontaneous)

193. rxn04133
   H2O + 5-Hydroxyisourate => CO2 + Allantoin  (cytosol)
   Genes: none (spontaneous)

194. LPS heptose kinase I (LPS core synthesis), EC 2.7.-.-
   ATP + heptosyl-heptosyl-kdo2-lipidA <=> ADP + phospho-heptosyl-heptosyl-kdo2-lipidA  (cytosol)
   Genes: INITIALGAPFILLING

195. heptosyltransferase III (LPS core synthesis), EC 2.4.1.-
   ADP-L-glycero-D-manno-heptose + phospho-heptosyl-heptosyl-kdo2-lipidA <=> ADP + heptosyl-phospho-heptosyl-heptosyl-kdo2-lipidA  (cytosol)
   Genes: INITIALGAPFILLING

196. LPS heptose kinase II (LPS core synthesis)
   ATP + heptosyl-phospho-heptosyl-heptosyl-kdo2-lipidA <=> ADP + phospho-heptosyl-phospho-heptosyl-heptosyl-kdo2-lipidA  (cytosol)
   Genes: INITIALGAPFILLING

197. 3-deoxy-D-manno-octulosonic acid transferase III (LPS core biosynthesis)
   CMP-KDO + phospho-heptosyl-phospho-heptosyl-heptosyl-kdo2-lipidA <=> CMP + kdo-phospho-heptosyl-phospho-heptosyl-heptosyl-kdo2-lipidA  (cytosol)
   Genes: INITIALGAPFILLING

198. rhamnosyltransferase I (LPS core biosynthesis)
   dTDP-rhamnose + kdo-phospho-heptosyl-phospho-heptosyl-heptosyl-kdo2-lipidA <=> dTDP + inner core oligosaccharide lipid A  (cytosol)
   Genes: INITIALGAPFILLING

199. glucosyltransferase I (LPS core synthesis), EC 2.4.1.-
   UDP-glucose + inner core oligosaccharide lipid A <=> UDP + glucosyl-inner core oligosaccharide lipid A  (cytosol)
   Genes: INITIALGAPFILLING

200. galactosyltransferase I (LPS core synthesis), EC 2.4.1.-
   UDP-glucose + glucosyl-inner core oligosaccharide lipid A <=> UDP + galactosyl-glucosyl-inner core oligosaccharide lipid A  (cytosol)
   Genes: INITIALGAPFILLING

201. glucosyltransferase II (LPS core synthesis), EC 2.4.1.-
   UDP-glucose + galactosyl-glucosyl-inner core oligosaccharide lipid A <=> UDP + glucosyl-galactosyl-glucosyl-inner core oligosaccharide lipid A  (cytosol)
   Genes: INITIALGAPFILLING

202. glucosyltransferase III (LPS core synthesis), EC 2.4.1.-
   UDP-glucose + glucosyl-galactosyl-glucosyl-inner core oligosaccharide lipid A <=> UDP + glucosyl-glucosyl-galactosyl-glucosyl-inner core oligosaccharide lipid A  (cytosol)
   Genes: INITIALGAPFILLING

203. heptosyltransferase IV (LPS core synthesis), EC 2.4.1.56
   ADP-L-glycero-D-manno-heptose + glucosyl-glucosyl-galactosyl-glucosyl-inner core oligosaccharide lipid A <=> ADP + core oligosaccharide lipid A  (cytosol)
   Genes: INITIALGAPFILLING

204. O-Succinylbenzoyl-CoA 1,4-dihydroxy-2-naphthoate-lyase, EC 4.1.3.36
   Succinylbenzoyl-CoA => CoA + 1-4-Dihydroxy-2-naphthoate  (cytosol)
   Genes: GAPFILLING

205. 2-octaprenyl-6-methoxyphenol hydroxylase
   O2 + 2-Octaprenyl-6-methoxyphenol => H2O + 2-Octaprenyl-6-methoxy-1,4-benzoquinone  (cytosol)
   Genes: GAPFILLING

206. Amylomaltase (maltohexaose), EC 2.4.1.25
   Maltose + Maltohexaose <=> D-Glucose + Maltoheptaose  (cytosol)
   Genes: peg.420

207. cpd00155 phosphorylase
   Phosphate + H+ + Glycogen <=> Glucose-1-phosphate + glycogen(n-1)  (cytosol)
   Genes: peg.439

208. glycogen synthase (ADPGlc), EC 2.4.1.21
   ADPglucose + glycogen(n-1) <=> ADP + Glycogen  (cytosol)
   Genes: peg.877